One subsystem of Model Exported from COBRA Toolbox (emilpaulitz/PCM), a genome-scale metabolic model of an organism or community that the file does not name: 8 reactions and 4 genes.

- H+, proton + Prephenate -> H2O, water + Phenylpyruvate + CO2, carbon dioxide in the chloroplast. prephenate hydro-lyase (decarboxylating; phenylpyruvate-forming) (EC 4.2.1.91), encoded by ATBur_0_1G17060.
- H2O, water + Phenylpyruvate + CO2, carbon dioxide -> H+, proton + Prephenate in the chloroplast. prephenate hydro-lyase (decarboxylating; phenylpyruvate-forming) (reversible) (EC 4.2.1.91), encoded by ATBur_0_1G17060.
- H+, proton + Prephenate -> H2O, water + Phenylpyruvate + CO2, carbon dioxide in the chloroplast. prephenate hydro-lyase (decarboxylating; phenylpyruvate-forming) (EC 4.2.1.91), encoded by ATBur_0_2G26980.
- H2O, water + Phenylpyruvate + CO2, carbon dioxide -> H+, proton + Prephenate in the chloroplast. prephenate hydro-lyase (decarboxylating; phenylpyruvate-forming) (reversible) (EC 4.2.1.91), encoded by ATBur_0_2G26980.
- H+, proton + Prephenate -> H2O, water + Phenylpyruvate + CO2, carbon dioxide in the chloroplast. prephenate hydro-lyase (decarboxylating; phenylpyruvate-forming) (EC 4.2.1.91), encoded by ATBur_0_3G16960.
- H2O, water + Phenylpyruvate + CO2, carbon dioxide -> H+, proton + Prephenate in the chloroplast. prephenate hydro-lyase (decarboxylating; phenylpyruvate-forming) (reversible) (EC 4.2.1.91), encoded by ATBur_0_3G16960.
- H+, proton + Prephenate -> H2O, water + Phenylpyruvate + CO2, carbon dioxide in the chloroplast. prephenate hydro-lyase (decarboxylating; phenylpyruvate-forming) (EC 4.2.1.91), encoded by ATBur_0_5G29420.
- H2O, water + Phenylpyruvate + CO2, carbon dioxide -> H+, proton + Prephenate in the chloroplast. prephenate hydro-lyase (decarboxylating; phenylpyruvate-forming) (reversible) (EC 4.2.1.91), encoded by ATBur_0_5G29420.

Subsystem: MetaCyc:L-phenylalanine biosynthesis III (cytosolic, plants)